One subsystem of Enterobacter-Hormaechei (paromita98/RECONSTRUCTION-OF-GENOME-SCALE-METABOLIC-MODEL), a genome-scale metabolic model of Enterobacter hormaechei: 43 reactions and 5 genes.

1. Succinyl-CoA:acetyl-CoA C-acyltransferase, EC 2.3.1.16
   CoA + 3-Oxoadipyl-CoA -> Acetyl-CoA + Succinyl-CoA  (cytosol)
   Genes: NZ_CP035385_1_2227437_2228636 or NZ_CP035385_1_3798799_3797633
   KEGG R00829; MetaNetX MNXR94967

2. (S)-3-Hydroxybutanoyl-CoA:NAD+ oxidoreductase, EC 1.1.1.35
   NAD + (S)-3-Hydroxybutyryl-CoA <-> H+ + NADH + Acetoacetyl-CoA  (cytosol)
   Genes: NZ_CP035385_1_3338516_3336381 or NZ_CP035385_1_4609742_4611928
   KEGG R01975; MetaNetX MNXR100541

3. Phenylacetate:CoA ligase, EC 6.2.1.30, 6.2.1.21
   ATP + CoA + PACT -> PPi + 2 H+ + AMP + Phenylacetyl-CoA  (cytosol)
   Genes: NZ_CP035385_1_2228684_2229961
   KEGG R02539; MetaNetX MNXR102315

4. 3-Hydroxypropionyl-CoA hydro-lyase, EC 4.2.1.17
   3-Hydroxypropanoyl-CoA <-> H2O + Acrylyl-CoA  (cytosol)
   Genes: NZ_CP035385_1_3338516_3336381 or NZ_CP035385_1_4609742_4611928
   KEGG R03045; MetaNetX MNXR100691

5. 3-Hydroxyisopentyl-CoA hydro-lyase, EC 4.2.1.17
   3-Hydroxyisovaleryl-CoA <-> H2O + H+ + Dimethylacryloyl-CoA  (cytosol)
   Genes: NZ_CP035385_1_3338516_3336381 or NZ_CP035385_1_4609742_4611928
   KEGG R04137; MetaNetX MNXR97882

6. (S)-3-Hydroxydodecanoyl-CoA hydro-lyase, EC 4.2.1.17
   (S)-3-Hydroxydodecanoyl-CoA <-> H2O + (2E)-Dodecenoyl-CoA  (cytosol)
   Genes: NZ_CP035385_1_3338516_3336381 or NZ_CP035385_1_4609742_4611928
   KEGG R04170; MetaNetX MNXR97890

7. (2S,3S)-3-Hydroxy-2-methylbutanoyl-CoA hydro-liase, EC 4.2.1.17
   2-methyl-3-hydroxy-butyryl-CoA <-> H2O + Tiglyl-CoA  (cytosol)
   Genes: NZ_CP035385_1_3338516_3336381 or NZ_CP035385_1_4609742_4611928
   KEGG R04204; MetaNetX MNXR97894

8. Enoyl-CoA-hydratase-1, EC 4.2.1.17
   H2O + H+ + Tiglyl-CoA <-> 3-Hydroxy-2-methyl-butyryl-CoA  (cytosol)
   Genes: NZ_CP035385_1_3338516_3336381 or NZ_CP035385_1_4609742_4611928

9. (S)-3-Hydroxyisobutyryl-CoA hydro-lyase, EC 4.2.1.17
   H2O + Methacrylyl-CoA <-> (S)-3-Hydroxyisobutyryl-CoA  (cytosol)
   Genes: NZ_CP035385_1_3338516_3336381 or NZ_CP035385_1_4609742_4611928
   MetaNetX MNXR97885

10. (S)-3-Hydroxyhexadecanoyl-CoA:NAD+ oxidoreductase, EC 1.1.1.35
   NAD + (S)-3-Hydroxyhexadecanoyl-CoA <-> H+ + NADH + 3-Oxopalmitoyl-CoA  (cytosol)
   Genes: NZ_CP035385_1_3338516_3336381 or NZ_CP035385_1_4609742_4611928
   KEGG R04737; MetaNetX MNXR100548

11. (S)-3-Hydroxyhexadecanoyl-CoA hydro-lyase, EC 4.2.1.17
   (S)-3-Hydroxyhexadecanoyl-CoA <-> H2O + (2E)-Hexadecenoyl-CoA  (cytosol)
   Genes: NZ_CP035385_1_3338516_3336381 or NZ_CP035385_1_4609742_4611928
   KEGG R04738; MetaNetX MNXR97892

12. (S)-3-Hydroxydodecanoyl-CoA:NAD+ oxidoreductase, EC 1.1.1.35
   NAD + (S)-3-Hydroxydodecanoyl-CoA <-> H+ + NADH + 3-Oxododecanoyl-CoA  (cytosol)
   Genes: NZ_CP035385_1_3338516_3336381 or NZ_CP035385_1_4609742_4611928
   KEGG R04741; MetaNetX MNXR100546

13. (S)-Hydroxydecanoyl-CoA:NAD+ oxidoreductase, EC 1.1.1.35
   NAD + (S)-Hydroxydecanoyl-CoA <-> H+ + NADH + 3-Oxodecanoyl-CoA  (cytosol)
   Genes: NZ_CP035385_1_3338516_3336381 or NZ_CP035385_1_4609742_4611928
   KEGG R04743; MetaNetX MNXR100545

14. (S)-Hydroxydecanoyl-CoA hydro-lyase, EC 4.2.1.17
   (S)-Hydroxydecanoyl-CoA <-> H2O + (2E)-Decenoyl-CoA  (cytosol)
   Genes: NZ_CP035385_1_3338516_3336381 or NZ_CP035385_1_4609742_4611928
   KEGG R04744; MetaNetX MNXR97889

15. (S)-Hydroxyoctanoyl-CoA:NAD+ oxidoreductase, EC 1.1.1.35
   NAD + (S)-Hydroxyoctanoyl-CoA <-> H+ + NADH + 3-Oxooctanoyl-CoA  (cytosol)
   Genes: NZ_CP035385_1_3338516_3336381 or NZ_CP035385_1_4609742_4611928
   KEGG R04745; MetaNetX MNXR100544

16. (S)-Hydroxyoctanoyl-CoA hydro-lyase, EC 4.2.1.17
   (S)-Hydroxyoctanoyl-CoA <-> H2O + (2E)-Octenoyl-CoA  (cytosol)
   Genes: NZ_CP035385_1_3338516_3336381 or NZ_CP035385_1_4609742_4611928
   KEGG R04746; MetaNetX MNXR97888

17. (S)-Hydroxyhexanoyl-CoA:NAD+ oxidoreductase, EC 1.1.1.35
   NAD + (S)-Hydroxyhexanoyl-CoA <-> H+ + NADH + 3-Oxohexanoyl-CoA  (cytosol)
   Genes: NZ_CP035385_1_3338516_3336381 or NZ_CP035385_1_4609742_4611928
   KEGG R04748; MetaNetX MNXR100543

18. (S)-Hydroxyhexanoyl-CoA hydro-lyase, EC 4.2.1.17
   (S)-Hydroxyhexanoyl-CoA <-> H2O + (2E)-Hexenoyl-CoA  (cytosol)
   Genes: NZ_CP035385_1_3338516_3336381 or NZ_CP035385_1_4609742_4611928
   KEGG R04749; MetaNetX MNXR97886

19. 3alpha,7alpha,24-trihydroxy-5beta-cholestanoyl-CoA:NAD+ oxidoreductase, EC 1.1.1.35
   NAD + 3alpha,7alpha,24-Trihydroxy-5beta-cholestanoyl-CoA <-> H+ + NADH + 3alpha,7alpha-Dihydroxy-5beta-24-oxocholestanoyl-CoA  (cytosol)
   Genes: NZ_CP035385_1_3338516_3336381 or NZ_CP035385_1_4609742_4611928
   KEGG R04810; MetaNetX MNXR109134

20. 3alpha,7alpha,12alpha,24-tetrahydroxy-5beta-cholestanoyl-CoA:NAD+ oxidoreductase, EC 1.1.1.35
   NAD + 3alpha,7alpha,12alpha,24-Tetrahydroxy-5beta-cholestanoyl-CoA <-> H+ + NADH + 3alpha,7alpha,12alpha-Trihydroxy-5beta-24-oxocholestanoyl-CoA  (cytosol)
   Genes: NZ_CP035385_1_3338516_3336381 or NZ_CP035385_1_4609742_4611928
   KEGG R04812; MetaNetX MNXR109136

21. 3alpha,7alpha,12alpha,24-tetrahydroxy-5beta-cholestanoyl-CoA:NAD+ oxidoreductase, EC 1.1.1.35
   NAD + (24R,25R)-3alpha,7alpha,12alpha,24-Tetrahydroxy-5beta-cholestan-26- oyl-CoA <-> H+ + NADH + 3alpha,7alpha,12alpha-Trihydroxy-5beta-24-oxocholestanoyl-CoA  (cytosol)
   Genes: NZ_CP035385_1_3338516_3336381 or NZ_CP035385_1_4609742_4611928

22. (3S)-3-Hydroxyacyl-CoA:NAD+ oxidoreductase, EC 1.1.1.35
   NAD + (Hydroxymethylphenyl)succinyl-CoA <-> H+ + NADH + Benzoylsuccinyl-CoA  (cytosol)
   Genes: NZ_CP035385_1_3338516_3336381 or NZ_CP035385_1_4609742_4611928
   KEGG R05575; MetaNetX MNXR109693

23. cis-2-Methyl-5-isopropylhexa-2,5-dienoyl-CoA hydro-lyase, EC 4.2.1.17
   H2O + cis-2-Methyl-5-isopropylhexa-2,5-dienoyl-CoA <-> 3-Hydroxy-2,6-dimethyl-5-methylene-heptanoyl-CoA  (cytosol)
   Genes: NZ_CP035385_1_3338516_3336381 or NZ_CP035385_1_4609742_4611928
   KEGG R06411; MetaNetX MNXR110228

24. trans-2-Methyl-5-isopropylhexa-2,5-dienoyl-CoA hydro-lyase, EC 4.2.1.17
   H2O + trans-2-Methyl-5-isopropylhexa-2,5-dienoyl-CoA <-> 3-Hydroxy-2,6-dimethyl-5-methylene-heptanoyl-CoA  (cytosol)
   Genes: NZ_CP035385_1_3338516_3336381 or NZ_CP035385_1_4609742_4611928
   KEGG R06412; MetaNetX MNXR110229

25. (S)-3-hydroxyacyl-CoA:NAD+ oxidoreductase, EC 1.1.1.35
   H+ + NADH + 3-Oxoadipyl-CoA -> NAD + (3S)-3-Hydroxyadipyl-CoA  (cytosol)
   Genes: NZ_CP035385_1_3338516_3336381 or NZ_CP035385_1_4609742_4611928
   KEGG R06941; MetaNetX MNXR100555

26. (3S)-3-hydroxyacyl-CoA hydro-lyase, EC 4.2.1.17
   H2O + 5-Carboxy-2-pentenoyl-CoA <-> H+ + (3S)-3-Hydroxyadipyl-CoA  (cytosol)
   Genes: NZ_CP035385_1_3338516_3336381 or NZ_CP035385_1_4609742_4611928
   MetaNetX MNXR110666

27. (3S)-3-Hydroxyacyl-CoA:NAD+ oxidoreductase, EC 1.1.1.35
   NAD + (S)-3-Hydroxyacyl-CoA <-> H+ + NADH + 3-Oxoacyl-CoA  (cytosol)
   Genes: NZ_CP035385_1_3338516_3336381 or NZ_CP035385_1_4609742_4611928
   KEGG R01778; MetaNetX MNXR100551

28. (3S)-3-Hydroxyacyl-CoA hydro-lyase, EC 4.2.1.17
   (S)-3-Hydroxyacyl-CoA <-> H2O + trans-2-Enoyl-CoA  (cytosol)
   Genes: NZ_CP035385_1_3338516_3336381 or NZ_CP035385_1_4609742_4611928
   KEGG R02685; MetaNetX MNXR107667

29. (3R)-3-Hydroxyacyl-CoA hydro-lyase, EC 4.2.1.17
   (R)-3-Hydroxyacyl-CoA <-> H2O + cis-2,3-Dehydroacyl-CoA  (cytosol)
   Genes: NZ_CP035385_1_3338516_3336381 or NZ_CP035385_1_4609742_4611928
   KEGG R03224; MetaNetX MNXR108030

30. (S)-3-Hydroxytetradecanoyl-CoA:NAD+ oxidoreductase, EC 1.1.1.35
   H+ + NADH + 3-Oxotetradecanoyl-CoA -> NAD + (S)-3-Hydroxytetradecanoyl-CoA  (cytosol)
   Genes: NZ_CP035385_1_3338516_3336381 or NZ_CP035385_1_4609742_4611928
   KEGG R04739; MetaNetX MNXR100547

31. (S)-3-Hydroxytetradecanoyl-CoA hydro-lyase, EC 4.2.1.17
   (S)-3-Hydroxytetradecanoyl-CoA <-> H2O + (2E)-Tetradecenoyl-CoA  (cytosol)
   Genes: NZ_CP035385_1_3338516_3336381 or NZ_CP035385_1_4609742_4611928
   KEGG R04740; MetaNetX MNXR97891

32. rxn07679, EC 4.2.1.17
   3-Hydroxy-OPC8-CoA <-> H2O + trans-2-Enoyl-OPC8-CoA  (cytosol)
   Genes: NZ_CP035385_1_3338516_3336381 or NZ_CP035385_1_4609742_4611928
   KEGG R07889; MetaNetX MNXR111472

33. rxn07680, EC 1.1.1.35
   NAD + 3-Hydroxy-OPC8-CoA <-> H+ + NADH + 3-Oxo-OPC8-CoA  (cytosol)
   Genes: NZ_CP035385_1_3338516_3336381 or NZ_CP035385_1_4609742_4611928
   KEGG R07890; MetaNetX MNXR111473

34. rxn07683, EC 4.2.1.17
   3-Hydroxy-OPC6-CoA <-> H2O + trans-2-Enoyl-OPC6-CoA  (cytosol)
   Genes: NZ_CP035385_1_3338516_3336381 or NZ_CP035385_1_4609742_4611928
   KEGG R07893; MetaNetX MNXR111476

35. rxn07684, EC 1.1.1.35
   NAD + 3-Hydroxy-OPC6-CoA <-> H+ + NADH + 3-Oxo-OPC6-CoA  (cytosol)
   Genes: NZ_CP035385_1_3338516_3336381 or NZ_CP035385_1_4609742_4611928
   KEGG R07894; MetaNetX MNXR111477

36. rxn07687, EC 4.2.1.17
   3-Hydroxy-OPC4-CoA <-> H2O + trans-2-Enoyl-OPC4-CoA  (cytosol)
   Genes: NZ_CP035385_1_3338516_3336381 or NZ_CP035385_1_4609742_4611928
   KEGG R07897; MetaNetX MNXR111480

37. rxn07688, EC 1.1.1.35
   NAD + 3-Hydroxy-OPC4-CoA <-> H+ + NADH + 3-Oxo-OPC4-CoA  (cytosol)
   Genes: NZ_CP035385_1_3338516_3336381 or NZ_CP035385_1_4609742_4611928
   KEGG R07898; MetaNetX MNXR111481

38. 3-hydroxy-5-methylhex-4-enoyl-CoA hydro-lyase, EC 4.2.1.17
   H2O + (2E)-5-Methylhexa-2,4-dienoyl-CoA <-> 3-Hydroxy-5-methylhex-4-enoyl-CoA  (cytosol)
   Genes: NZ_CP035385_1_3338516_3336381 or NZ_CP035385_1_4609742_4611928
   KEGG R08093; MetaNetX MNXR111672

39. 3-hydroxy-5-methylhex-4-enoyl-CoA:NAD+ oxidoreductase, EC 1.1.1.35
   NAD + 3-Hydroxy-5-methylhex-4-enoyl-CoA <-> H+ + NADH + 5-Methyl-3-oxo-4-hexenoyl-CoA  (cytosol)
   Genes: NZ_CP035385_1_3338516_3336381 or NZ_CP035385_1_4609742_4611928
   KEGG R08094; MetaNetX MNXR111673

40. 3-hydroxyacyl-CoA dehydratase (3-hydroxyoctadecanoyl-CoA), EC 4.2.1.17
   (S)-3-Hydroxyoctadecanoyl-CoA <-> H2O + (2E)-Octadecenoyl-CoA  (cytosol)
   Genes: NZ_CP035385_1_3338516_3336381 or NZ_CP035385_1_4609742_4611928

41. 3-hydroxyacyl-CoA dehydrogenase (3-oxooctadecanoyl-CoA), EC 1.1.1.35
   NAD + (S)-3-Hydroxyoctadecanoyl-CoA -> H+ + NADH + 3-Oxostearoyl-CoA  (cytosol)
   Genes: NZ_CP035385_1_3338516_3336381 or NZ_CP035385_1_4609742_4611928

42. Enoyl-CoA hydratase, EC 4.2.1.17
   H2O + H+ + Methacrylyl-CoA <-> 3-Hydroxyisobutyryl-CoA  (cytosol)
   Genes: NZ_CP035385_1_3338516_3336381 or NZ_CP035385_1_4609742_4611928

43. 3-Hydroxy-2-methylpropanoate:NAD+ oxidoreductase, EC 1.1.1.35
   NAD + (2R)-3-hydroxy-2-methylpropanoate <-> H+ + NADH + (2S)-2-methyl-3-oxopropanoate  (cytosol)
   Genes: NZ_CP035385_1_3338516_3336381 or NZ_CP035385_1_4609742_4611928

Subsystem: phenylacetate degradation I (aerobic)